GECKO model of TFA model of The Consensus Genome-Scale Metabolic Model of Yeast (SchubertP/DeleteriousGenes): Reactions with no subsystem (part 12 of 25)
Organism: Saccharomyces cerevisiae S288C
4794 reactions and 1145 genes.

reaction | equation | compartment | EC | gene rule | PMID
V_DRG_SUCCtm: transformed Gibbs energy of reaction for SUCCtm | ∆rG' for R_SUCCtm <=> ∆rG' forward coupling for R_SUCCtm | cytoplasm | - | - | -
V_RU_SUCD2_u6m: reverse use variable for SUCD2_u6m | 1000 flux reverse coupling for R_SUCD2_u6m => 1000 ∆rG' reverse coupling for R_SUCD2_u6m + simultaneous use for R_SUCD2_u6m | cytoplasm | - | - | -
V_DRG_SUCD2_u6m: transformed Gibbs energy of reaction for SUCD2_u6m | ∆rG' for R_SUCD2_u6m + ∆rG' reverse coupling for R_SUCD2_u6m <=> ∆rG' forward coupling for R_SUCD2_u6m | cytoplasm | - | - | -
V_FU_SUCD2_u6m: forward use variable for SUCD2_u6m | 1000 flux forward coupling for R_SUCD2_u6m => 1000 ∆rG' forward coupling for R_SUCD2_u6m + simultaneous use for R_SUCD2_u6m | cytoplasm | - | - | -
V_FU_SUCFUMtm: forward use variable for SUCFUMtm | 1000 flux forward coupling for R_SUCFUMtm => 1000 ∆rG' forward coupling for R_SUCFUMtm | cytoplasm | - | - | -
V_DRG_SUCFUMtm: transformed Gibbs energy of reaction for SUCFUMtm | ∆rG' for R_SUCFUMtm <=> ∆rG' forward coupling for R_SUCFUMtm | cytoplasm | - | - | -
V_RU_SUCOAACTrm: reverse use variable for SUCOAACTrm | 1000 flux reverse coupling for R_SUCOAACTrm => 1000 ∆rG' reverse coupling for R_SUCOAACTrm + simultaneous use for R_SUCOAACTrm | cytoplasm | - | - | -
V_DRG_SUCOAACTrm: transformed Gibbs energy of reaction for SUCOAACTrm | ∆rG' for R_SUCOAACTrm + ∆rG' reverse coupling for R_SUCOAACTrm <=> ∆rG' forward coupling for R_SUCOAACTrm | cytoplasm | - | - | -
V_FU_SUCOAACTrm: forward use variable for SUCOAACTrm | 1000 flux forward coupling for R_SUCOAACTrm => 1000 ∆rG' forward coupling for R_SUCOAACTrm + simultaneous use for R_SUCOAACTrm | cytoplasm | - | - | -
V_FU_SUCOASm: forward use variable for SUCOASm | 1000 flux forward coupling for R_SUCOASm => 1000 ∆rG' forward coupling for R_SUCOASm | cytoplasm | - | - | -
V_DRG_SUCOASm: transformed Gibbs energy of reaction for SUCOASm | ∆rG' for R_SUCOASm <=> ∆rG' forward coupling for R_SUCOASm | cytoplasm | - | - | -
V_RU_SUCR: reverse use variable for SUCR | 1000 flux reverse coupling for R_SUCR => 1000 ∆rG' reverse coupling for R_SUCR + simultaneous use for R_SUCR | cytoplasm | - | - | -
V_DRG_SUCR: transformed Gibbs energy of reaction for SUCR | ∆rG' for R_SUCR + ∆rG' reverse coupling for R_SUCR <=> ∆rG' forward coupling for R_SUCR | cytoplasm | - | - | -
V_FU_SUCR: forward use variable for SUCR | 1000 flux forward coupling for R_SUCR => 1000 ∆rG' forward coupling for R_SUCR + simultaneous use for R_SUCR | cytoplasm | - | - | -
V_FU_SUCRe: forward use variable for SUCRe | 1000 flux forward coupling for R_SUCRe => 1000 ∆rG' forward coupling for R_SUCRe | cytoplasm | - | - | -
V_RU_TAGAT_Dt: reverse use variable for TAGAT_Dt | 1000 flux reverse coupling for R_TAGAT_Dt => 1000 ∆rG' reverse coupling for R_TAGAT_Dt + simultaneous use for R_TAGAT_Dt | cytoplasm | - | - | -
V_DRG_TAGAT_Dt: transformed Gibbs energy of reaction for TAGAT_Dt | ∆rG' for R_TAGAT_Dt + ∆rG' reverse coupling for R_TAGAT_Dt <=> ∆rG' forward coupling for R_TAGAT_Dt | cytoplasm | - | - | -
V_FU_TAGAT_Dt: forward use variable for TAGAT_Dt | 1000 flux forward coupling for R_TAGAT_Dt => 1000 ∆rG' forward coupling for R_TAGAT_Dt + simultaneous use for R_TAGAT_Dt | cytoplasm | - | - | -
V_RU_TALA: reverse use variable for TALA | 1000 flux reverse coupling for R_TALA => 1000 ∆rG' reverse coupling for R_TALA + simultaneous use for R_TALA | cytoplasm | - | - | -
V_DRG_TALA: transformed Gibbs energy of reaction for TALA | ∆rG' for R_TALA + ∆rG' reverse coupling for R_TALA <=> ∆rG' forward coupling for R_TALA | cytoplasm | - | - | -
V_FU_TALA: forward use variable for TALA | 1000 flux forward coupling for R_TALA => 1000 ∆rG' forward coupling for R_TALA + simultaneous use for R_TALA | cytoplasm | - | - | -
V_RU_TAURt: reverse use variable for TAURt | 1000 flux reverse coupling for R_TAURt => 1000 ∆rG' reverse coupling for R_TAURt + simultaneous use for R_TAURt | cytoplasm | - | - | -
V_DRG_TAURt: transformed Gibbs energy of reaction for TAURt | ∆rG' for R_TAURt + ∆rG' reverse coupling for R_TAURt <=> ∆rG' forward coupling for R_TAURt | cytoplasm | - | - | -
V_FU_TAURt: forward use variable for TAURt | 1000 flux forward coupling for R_TAURt => 1000 ∆rG' forward coupling for R_TAURt + simultaneous use for R_TAURt | cytoplasm | - | - | -
V_FU_THMP: forward use variable for THMP | 1000 flux forward coupling for R_THMP => 1000 ∆rG' forward coupling for R_THMP | cytoplasm | - | - | -
V_FU_THMPe: forward use variable for THMPe | 1000 flux forward coupling for R_THMPe => 1000 ∆rG' forward coupling for R_THMPe | cytoplasm | - | - | -
V_FU_THMt2: forward use variable for THMt2 | 1000 flux forward coupling for R_THMt2 => 1000 ∆rG' forward coupling for R_THMt2 | cytoplasm | - | - | -
V_DRG_THMt2: transformed Gibbs energy of reaction for THMt2 | ∆rG' for R_THMt2 <=> ∆rG' forward coupling for R_THMt2 | cytoplasm | - | - | -
V_FU_THRD_L: forward use variable for THRD_L | 1000 flux forward coupling for R_THRD_L => 1000 ∆rG' forward coupling for R_THRD_L | cytoplasm | - | - | -
V_DRG_THRD_L: transformed Gibbs energy of reaction for THRD_L | ∆rG' for R_THRD_L <=> ∆rG' forward coupling for R_THRD_L | cytoplasm | - | - | -
V_FU_THRD_Lm: forward use variable for THRD_Lm | 1000 flux forward coupling for R_THRD_Lm => 1000 ∆rG' forward coupling for R_THRD_Lm | cytoplasm | - | - | -
V_DRG_THRD_Lm: transformed Gibbs energy of reaction for THRD_Lm | ∆rG' for R_THRD_Lm <=> ∆rG' forward coupling for R_THRD_Lm | cytoplasm | - | - | -
V_FU_THRS: forward use variable for THRS | 1000 flux forward coupling for R_THRS => 1000 ∆rG' forward coupling for R_THRS | cytoplasm | - | - | -
V_DRG_THRS: transformed Gibbs energy of reaction for THRS | ∆rG' for R_THRS <=> ∆rG' forward coupling for R_THRS | cytoplasm | - | - | -
V_FU_THRt2r: forward use variable for THRt2r | 1000 flux forward coupling for R_THRt2r => 1000 ∆rG' forward coupling for R_THRt2r | cytoplasm | - | - | -
V_FU_THRtm: forward use variable for THRtm | 1000 flux forward coupling for R_THRtm => 1000 ∆rG' forward coupling for R_THRtm | cytoplasm | - | - | -
V_DRG_THRtm: transformed Gibbs energy of reaction for THRtm | ∆rG' for R_THRtm <=> ∆rG' forward coupling for R_THRtm | cytoplasm | - | - | -
V_RU_THYMDt1: reverse use variable for THYMDt1 | 1000 flux reverse coupling for R_THYMDt1 => 1000 ∆rG' reverse coupling for R_THYMDt1 + simultaneous use for R_THYMDt1 | cytoplasm | - | - | -
V_DRG_THYMDt1: transformed Gibbs energy of reaction for THYMDt1 | ∆rG' for R_THYMDt1 + ∆rG' reverse coupling for R_THYMDt1 <=> ∆rG' forward coupling for R_THYMDt1 | cytoplasm | - | - | -
V_FU_THYMDt1: forward use variable for THYMDt1 | 1000 flux forward coupling for R_THYMDt1 => 1000 ∆rG' forward coupling for R_THYMDt1 + simultaneous use for R_THYMDt1 | cytoplasm | - | - | -
V_RU_TKT1: reverse use variable for TKT1 | 1000 flux reverse coupling for R_TKT1 => 1000 ∆rG' reverse coupling for R_TKT1 + simultaneous use for R_TKT1 | cytoplasm | - | - | -
V_DRG_TKT1: transformed Gibbs energy of reaction for TKT1 | ∆rG' for R_TKT1 + ∆rG' reverse coupling for R_TKT1 <=> ∆rG' forward coupling for R_TKT1 | cytoplasm | - | - | -
V_FU_TKT1: forward use variable for TKT1 | 1000 flux forward coupling for R_TKT1 => 1000 ∆rG' forward coupling for R_TKT1 + simultaneous use for R_TKT1 | cytoplasm | - | - | -
V_RU_TKT2: reverse use variable for TKT2 | 1000 flux reverse coupling for R_TKT2 => 1000 ∆rG' reverse coupling for R_TKT2 + simultaneous use for R_TKT2 | cytoplasm | - | - | -
V_DRG_TKT2: transformed Gibbs energy of reaction for TKT2 | ∆rG' for R_TKT2 + ∆rG' reverse coupling for R_TKT2 <=> ∆rG' forward coupling for R_TKT2 | cytoplasm | - | - | -
V_FU_TKT2: forward use variable for TKT2 | 1000 flux forward coupling for R_TKT2 => 1000 ∆rG' forward coupling for R_TKT2 + simultaneous use for R_TKT2 | cytoplasm | - | - | -
V_FU_TMDK1: forward use variable for TMDK1 | 1000 flux forward coupling for R_TMDK1 => 1000 ∆rG' forward coupling for R_TMDK1 | cytoplasm | - | - | -
V_DRG_TMDK1: transformed Gibbs energy of reaction for TMDK1 | ∆rG' for R_TMDK1 <=> ∆rG' forward coupling for R_TMDK1 | cytoplasm | - | - | -
V_FU_TMDS: forward use variable for TMDS | 1000 flux forward coupling for R_TMDS => 1000 ∆rG' forward coupling for R_TMDS | cytoplasm | - | - | -
V_DRG_TMDS: transformed Gibbs energy of reaction for TMDS | ∆rG' for R_TMDS <=> ∆rG' forward coupling for R_TMDS | cytoplasm | - | - | -
V_FU_TMN: forward use variable for TMN | 1000 flux forward coupling for R_TMN => 1000 ∆rG' forward coupling for R_TMN | cytoplasm | - | - | -
V_DRG_TMN: transformed Gibbs energy of reaction for TMN | ∆rG' for R_TMN <=> ∆rG' forward coupling for R_TMN | cytoplasm | - | - | -
V_RU_TPI: reverse use variable for TPI | 1000 flux reverse coupling for R_TPI => 1000 ∆rG' reverse coupling for R_TPI + simultaneous use for R_TPI | cytoplasm | - | - | -
V_DRG_TPI: transformed Gibbs energy of reaction for TPI | ∆rG' for R_TPI + ∆rG' reverse coupling for R_TPI <=> ∆rG' forward coupling for R_TPI | cytoplasm | - | - | -
V_FU_TPI: forward use variable for TPI | 1000 flux forward coupling for R_TPI => 1000 ∆rG' forward coupling for R_TPI + simultaneous use for R_TPI | cytoplasm | - | - | -
V_FU_TRE6PP: forward use variable for TRE6PP | 1000 flux forward coupling for R_TRE6PP => 1000 ∆rG' forward coupling for R_TRE6PP | cytoplasm | - | - | -
V_DRG_TRE6PP: transformed Gibbs energy of reaction for TRE6PP | ∆rG' for R_TRE6PP <=> ∆rG' forward coupling for R_TRE6PP | cytoplasm | - | - | -
V_FU_TRE6PS: forward use variable for TRE6PS | 1000 flux forward coupling for R_TRE6PS => 1000 ∆rG' forward coupling for R_TRE6PS | cytoplasm | - | - | -
V_DRG_TRE6PS: transformed Gibbs energy of reaction for TRE6PS | ∆rG' for R_TRE6PS <=> ∆rG' forward coupling for R_TRE6PS | cytoplasm | - | - | -
V_FU_TREH: forward use variable for TREH | 1000 flux forward coupling for R_TREH => 1000 ∆rG' forward coupling for R_TREH | cytoplasm | - | - | -
V_DRG_TREH: transformed Gibbs energy of reaction for TREH | ∆rG' for R_TREH <=> ∆rG' forward coupling for R_TREH | cytoplasm | - | - | -
V_FU_TREHv: forward use variable for TREHv | 1000 flux forward coupling for R_TREHv => 1000 ∆rG' forward coupling for R_TREHv | cytoplasm | - | - | -
V_DRG_TREHv: transformed Gibbs energy of reaction for TREHv | ∆rG' for R_TREHv <=> ∆rG' forward coupling for R_TREHv | cytoplasm | - | - | -
V_RU_TREt2: reverse use variable for TREt2 | 1000 flux reverse coupling for R_TREt2 => 1000 ∆rG' reverse coupling for R_TREt2 + simultaneous use for R_TREt2 | cytoplasm | - | - | -
V_DRG_TREt2: transformed Gibbs energy of reaction for TREt2 | ∆rG' for R_TREt2 + ∆rG' reverse coupling for R_TREt2 <=> ∆rG' forward coupling for R_TREt2 | cytoplasm | - | - | -
V_FU_TREt2: forward use variable for TREt2 | 1000 flux forward coupling for R_TREt2 => 1000 ∆rG' forward coupling for R_TREt2 + simultaneous use for R_TREt2 | cytoplasm | - | - | -
V_FU_TRPO2: forward use variable for TRPO2 | 1000 flux forward coupling for R_TRPO2 => 1000 ∆rG' forward coupling for R_TRPO2 | cytoplasm | - | - | -
V_DRG_TRPO2: transformed Gibbs energy of reaction for TRPO2 | ∆rG' for R_TRPO2 <=> ∆rG' forward coupling for R_TRPO2 | cytoplasm | - | - | -
V_FU_TRPS1: forward use variable for TRPS1 | 1000 flux forward coupling for R_TRPS1 => 1000 ∆rG' forward coupling for R_TRPS1 | cytoplasm | - | - | -
V_DRG_TRPS1: transformed Gibbs energy of reaction for TRPS1 | ∆rG' for R_TRPS1 <=> ∆rG' forward coupling for R_TRPS1 | cytoplasm | - | - | -
V_FU_TRPTA: forward use variable for TRPTA | 1000 flux forward coupling for R_TRPTA => 1000 ∆rG' forward coupling for R_TRPTA | cytoplasm | - | - | -
V_DRG_TRPTA: transformed Gibbs energy of reaction for TRPTA | ∆rG' for R_TRPTA <=> ∆rG' forward coupling for R_TRPTA | cytoplasm | - | - | -
V_FU_TRPt2r: forward use variable for TRPt2r | 1000 flux forward coupling for R_TRPt2r => 1000 ∆rG' forward coupling for R_TRPt2r | cytoplasm | - | - | -
V_FU_TRPtm: forward use variable for TRPtm | 1000 flux forward coupling for R_TRPtm => 1000 ∆rG' forward coupling for R_TRPtm | cytoplasm | - | - | -
V_DRG_TRPtm: transformed Gibbs energy of reaction for TRPtm | ∆rG' for R_TRPtm <=> ∆rG' forward coupling for R_TRPtm | cytoplasm | - | - | -
V_RU_TSULt: reverse use variable for TSULt | 1000 flux reverse coupling for R_TSULt => 1000 ∆rG' reverse coupling for R_TSULt + simultaneous use for R_TSULt | cytoplasm | - | - | -
V_DRG_TSULt: transformed Gibbs energy of reaction for TSULt | ∆rG' for R_TSULt + ∆rG' reverse coupling for R_TSULt <=> ∆rG' forward coupling for R_TSULt | cytoplasm | - | - | -
V_FU_TSULt: forward use variable for TSULt | 1000 flux forward coupling for R_TSULt => 1000 ∆rG' forward coupling for R_TSULt + simultaneous use for R_TSULt | cytoplasm | - | - | -
V_RU_TYRTA: reverse use variable for TYRTA | 1000 flux reverse coupling for R_TYRTA => 1000 ∆rG' reverse coupling for R_TYRTA + simultaneous use for R_TYRTA | cytoplasm | - | - | -
V_DRG_TYRTA: transformed Gibbs energy of reaction for TYRTA | ∆rG' for R_TYRTA + ∆rG' reverse coupling for R_TYRTA <=> ∆rG' forward coupling for R_TYRTA | cytoplasm | - | - | -
V_FU_TYRTA: forward use variable for TYRTA | 1000 flux forward coupling for R_TYRTA => 1000 ∆rG' forward coupling for R_TYRTA + simultaneous use for R_TYRTA | cytoplasm | - | - | -
V_FU_TYRTAip: forward use variable for TYRTAip | 1000 flux forward coupling for R_TYRTAip => 1000 ∆rG' forward coupling for R_TYRTAip | cytoplasm | - | - | -
V_DRG_TYRTAip: transformed Gibbs energy of reaction for TYRTAip | ∆rG' for R_TYRTAip <=> ∆rG' forward coupling for R_TYRTAip | cytoplasm | - | - | -
V_FU_TYRt2r: forward use variable for TYRt2r | 1000 flux forward coupling for R_TYRt2r => 1000 ∆rG' forward coupling for R_TYRt2r | cytoplasm | - | - | -
V_FU_TYRt6: forward use variable for TYRt6 | 1000 flux forward coupling for R_TYRt6 => 1000 ∆rG' forward coupling for R_TYRt6 | cytoplasm | - | - | -
V_DRG_TYRt6: transformed Gibbs energy of reaction for TYRt6 | ∆rG' for R_TYRt6 <=> ∆rG' forward coupling for R_TYRt6 | cytoplasm | - | - | -
V_FU_TYRt7: forward use variable for TYRt7 | 1000 flux forward coupling for R_TYRt7 => 1000 ∆rG' forward coupling for R_TYRt7 | cytoplasm | - | - | -
V_DRG_TYRt7: transformed Gibbs energy of reaction for TYRt7 | ∆rG' for R_TYRt7 <=> ∆rG' forward coupling for R_TYRt7 | cytoplasm | - | - | -
V_FU_TYRtm: forward use variable for TYRtm | 1000 flux forward coupling for R_TYRtm => 1000 ∆rG' forward coupling for R_TYRtm | cytoplasm | - | - | -
V_DRG_TYRtm: transformed Gibbs energy of reaction for TYRtm | ∆rG' for R_TYRtm <=> ∆rG' forward coupling for R_TYRtm | cytoplasm | - | - | -
V_RU_UDPG4E: reverse use variable for UDPG4E | 1000 flux reverse coupling for R_UDPG4E => 1000 ∆rG' reverse coupling for R_UDPG4E + simultaneous use for R_UDPG4E | cytoplasm | - | - | -
V_DRG_UDPG4E: transformed Gibbs energy of reaction for UDPG4E | ∆rG' for R_UDPG4E + ∆rG' reverse coupling for R_UDPG4E <=> ∆rG' forward coupling for R_UDPG4E | cytoplasm | - | - | -
V_FU_UDPG4E: forward use variable for UDPG4E | 1000 flux forward coupling for R_UDPG4E => 1000 ∆rG' forward coupling for R_UDPG4E + simultaneous use for R_UDPG4E | cytoplasm | - | - | -
V_FU_UDPGALt2g: forward use variable for UDPGALt2g | 1000 flux forward coupling for R_UDPGALt2g => 1000 ∆rG' forward coupling for R_UDPGALt2g | cytoplasm | - | - | -
V_DRG_UDPGALt2g: transformed Gibbs energy of reaction for UDPGALt2g | ∆rG' for R_UDPGALt2g <=> ∆rG' forward coupling for R_UDPGALt2g | cytoplasm | - | - | -
V_RU_UDPtg: reverse use variable for UDPtg | 1000 flux reverse coupling for R_UDPtg => 1000 ∆rG' reverse coupling for R_UDPtg + simultaneous use for R_UDPtg | cytoplasm | - | - | -
V_DRG_UDPtg: transformed Gibbs energy of reaction for UDPtg | ∆rG' for R_UDPtg + ∆rG' reverse coupling for R_UDPtg <=> ∆rG' forward coupling for R_UDPtg | cytoplasm | - | - | -
V_FU_UDPtg: forward use variable for UDPtg | 1000 flux forward coupling for R_UDPtg => 1000 ∆rG' forward coupling for R_UDPtg + simultaneous use for R_UDPtg | cytoplasm | - | - | -
V_RU_UDPtn: reverse use variable for UDPtn | 1000 flux reverse coupling for R_UDPtn => 1000 ∆rG' reverse coupling for R_UDPtn + simultaneous use for R_UDPtn | cytoplasm | - | - | -
V_DRG_UDPtn: transformed Gibbs energy of reaction for UDPtn | ∆rG' for R_UDPtn + ∆rG' reverse coupling for R_UDPtn <=> ∆rG' forward coupling for R_UDPtn | cytoplasm | - | - | -
V_FU_UDPtn: forward use variable for UDPtn | 1000 flux forward coupling for R_UDPtn => 1000 ∆rG' forward coupling for R_UDPtn + simultaneous use for R_UDPtn | cytoplasm | - | - | -
V_RU_UGLT: reverse use variable for UGLT | 1000 flux reverse coupling for R_UGLT => 1000 ∆rG' reverse coupling for R_UGLT + simultaneous use for R_UGLT | cytoplasm | - | - | -
V_DRG_UGLT: transformed Gibbs energy of reaction for UGLT | ∆rG' for R_UGLT + ∆rG' reverse coupling for R_UGLT <=> ∆rG' forward coupling for R_UGLT | cytoplasm | - | - | -
V_FU_UGLT: forward use variable for UGLT | 1000 flux forward coupling for R_UGLT => 1000 ∆rG' forward coupling for R_UGLT + simultaneous use for R_UGLT | cytoplasm | - | - | -
V_FU_UGLYCH: forward use variable for UGLYCH | 1000 flux forward coupling for R_UGLYCH => 1000 ∆rG' forward coupling for R_UGLYCH | cytoplasm | - | - | -
V_DRG_UGLYCH: transformed Gibbs energy of reaction for UGLYCH | ∆rG' for R_UGLYCH <=> ∆rG' forward coupling for R_UGLYCH | cytoplasm | - | - | -
V_FU_UMPK: forward use variable for UMPK | 1000 flux forward coupling for R_UMPK => 1000 ∆rG' forward coupling for R_UMPK | cytoplasm | - | - | -
V_DRG_UMPK: transformed Gibbs energy of reaction for UMPK | ∆rG' for R_UMPK <=> ∆rG' forward coupling for R_UMPK | cytoplasm | - | - | -
V_FU_UMPKn: forward use variable for UMPKn | 1000 flux forward coupling for R_UMPKn => 1000 ∆rG' forward coupling for R_UMPKn | cytoplasm | - | - | -
V_DRG_UMPKn: transformed Gibbs energy of reaction for UMPKn | ∆rG' for R_UMPKn <=> ∆rG' forward coupling for R_UMPKn | cytoplasm | - | - | -
V_RU_UMPtn: reverse use variable for UMPtn | 1000 flux reverse coupling for R_UMPtn => 1000 ∆rG' reverse coupling for R_UMPtn + simultaneous use for R_UMPtn | cytoplasm | - | - | -
V_DRG_UMPtn: transformed Gibbs energy of reaction for UMPtn | ∆rG' for R_UMPtn + ∆rG' reverse coupling for R_UMPtn <=> ∆rG' forward coupling for R_UMPtn | cytoplasm | - | - | -
V_FU_UMPtn: forward use variable for UMPtn | 1000 flux forward coupling for R_UMPtn => 1000 ∆rG' forward coupling for R_UMPtn + simultaneous use for R_UMPtn | cytoplasm | - | - | -
V_FU_UPPRT: forward use variable for UPPRT | 1000 flux forward coupling for R_UPPRT => 1000 ∆rG' forward coupling for R_UPPRT | cytoplasm | - | - | -
V_DRG_UPPRT: transformed Gibbs energy of reaction for UPPRT | ∆rG' for R_UPPRT <=> ∆rG' forward coupling for R_UPPRT | cytoplasm | - | - | -
V_FU_URAt2: forward use variable for URAt2 | 1000 flux forward coupling for R_URAt2 => 1000 ∆rG' forward coupling for R_URAt2 | cytoplasm | - | - | -
V_FU_UREA2t2: forward use variable for UREA2t2 | 1000 flux forward coupling for R_UREA2t2 => 1000 ∆rG' forward coupling for R_UREA2t2 | cytoplasm | - | - | -
V_FU_UREASE: forward use variable for UREASE | 1000 flux forward coupling for R_UREASE => 1000 ∆rG' forward coupling for R_UREASE | cytoplasm | - | - | -
V_DRG_UREASE: transformed Gibbs energy of reaction for UREASE | ∆rG' for R_UREASE <=> ∆rG' forward coupling for R_UREASE | cytoplasm | - | - | -
V_FU_URIDK2r: forward use variable for URIDK2r | 1000 flux forward coupling for R_URIDK2r => 1000 ∆rG' forward coupling for R_URIDK2r | cytoplasm | - | - | -
V_DRG_URIDK2r: transformed Gibbs energy of reaction for URIDK2r | ∆rG' for R_URIDK2r <=> ∆rG' forward coupling for R_URIDK2r | cytoplasm | - | - | -
V_FU_URIDK2rn: forward use variable for URIDK2rn | 1000 flux forward coupling for R_URIDK2rn => 1000 ∆rG' forward coupling for R_URIDK2rn | cytoplasm | - | - | -
V_DRG_URIDK2rn: transformed Gibbs energy of reaction for URIDK2rn | ∆rG' for R_URIDK2rn <=> ∆rG' forward coupling for R_URIDK2rn | cytoplasm | - | - | -
V_FU_URIH: forward use variable for URIH | 1000 flux forward coupling for R_URIH => 1000 ∆rG' forward coupling for R_URIH | cytoplasm | - | - | -
V_DRG_URIH: transformed Gibbs energy of reaction for URIH | ∆rG' for R_URIH <=> ∆rG' forward coupling for R_URIH | cytoplasm | - | - | -
V_FU_URIK1: forward use variable for URIK1 | 1000 flux forward coupling for R_URIK1 => 1000 ∆rG' forward coupling for R_URIK1 | cytoplasm | - | - | -
V_DRG_URIK1: transformed Gibbs energy of reaction for URIK1 | ∆rG' for R_URIK1 <=> ∆rG' forward coupling for R_URIK1 | cytoplasm | - | - | -
V_FU_URIK2: forward use variable for URIK2 | 1000 flux forward coupling for R_URIK2 => 1000 ∆rG' forward coupling for R_URIK2 | cytoplasm | - | - | -
V_DRG_URIK2: transformed Gibbs energy of reaction for URIK2 | ∆rG' for R_URIK2 <=> ∆rG' forward coupling for R_URIK2 | cytoplasm | - | - | -
V_FU_URIt2: forward use variable for URIt2 | 1000 flux forward coupling for R_URIt2 => 1000 ∆rG' forward coupling for R_URIt2 | cytoplasm | - | - | -
V_FU_UTPtm: forward use variable for UTPtm | 1000 flux forward coupling for R_UTPtm => 1000 ∆rG' forward coupling for R_UTPtm | cytoplasm | - | - | -
V_DRG_UTPtm: transformed Gibbs energy of reaction for UTPtm | ∆rG' for R_UTPtm <=> ∆rG' forward coupling for R_UTPtm | cytoplasm | - | - | -
V_RU_VALTA: reverse use variable for VALTA | 1000 flux reverse coupling for R_VALTA => 1000 ∆rG' reverse coupling for R_VALTA + simultaneous use for R_VALTA | cytoplasm | - | - | -
V_DRG_VALTA: transformed Gibbs energy of reaction for VALTA | ∆rG' for R_VALTA + ∆rG' reverse coupling for R_VALTA <=> ∆rG' forward coupling for R_VALTA | cytoplasm | - | - | -
V_FU_VALTA: forward use variable for VALTA | 1000 flux forward coupling for R_VALTA => 1000 ∆rG' forward coupling for R_VALTA + simultaneous use for R_VALTA | cytoplasm | - | - | -
V_RU_VALTAim: reverse use variable for VALTAim | 1000 flux reverse coupling for R_VALTAim => 1000 ∆rG' reverse coupling for R_VALTAim + simultaneous use for R_VALTAim | cytoplasm | - | - | -
V_DRG_VALTAim: transformed Gibbs energy of reaction for VALTAim | ∆rG' for R_VALTAim + ∆rG' reverse coupling for R_VALTAim <=> ∆rG' forward coupling for R_VALTAim | cytoplasm | - | - | -
V_FU_VALTAim: forward use variable for VALTAim | 1000 flux forward coupling for R_VALTAim => 1000 ∆rG' forward coupling for R_VALTAim + simultaneous use for R_VALTAim | cytoplasm | - | - | -
V_FU_VALt2r: forward use variable for VALt2r | 1000 flux forward coupling for R_VALt2r => 1000 ∆rG' forward coupling for R_VALt2r | cytoplasm | - | - | -
V_RU_VALtm: reverse use variable for VALtm | 1000 flux reverse coupling for R_VALtm => 1000 ∆rG' reverse coupling for R_VALtm + simultaneous use for R_VALtm | cytoplasm | - | - | -
V_DRG_VALtm: transformed Gibbs energy of reaction for VALtm | ∆rG' for R_VALtm + ∆rG' reverse coupling for R_VALtm <=> ∆rG' forward coupling for R_VALtm | cytoplasm | - | - | -
V_FU_VALtm: forward use variable for VALtm | 1000 flux forward coupling for R_VALtm => 1000 ∆rG' forward coupling for R_VALtm + simultaneous use for R_VALtm | cytoplasm | - | - | -
V_FU_VATPase: forward use variable for VATPase | 1000 flux forward coupling for R_VATPase => 1000 ∆rG' forward coupling for R_VATPase | cytoplasm | - | - | -
V_DRG_VATPase: transformed Gibbs energy of reaction for VATPase | ∆rG' for R_VATPase <=> ∆rG' forward coupling for R_VATPase | cytoplasm | - | - | -
V_FU_VATPaseg: forward use variable for VATPaseg | 1000 flux forward coupling for R_VATPaseg => 1000 ∆rG' forward coupling for R_VATPaseg | cytoplasm | - | - | -
V_DRG_VATPaseg: transformed Gibbs energy of reaction for VATPaseg | ∆rG' for R_VATPaseg <=> ∆rG' forward coupling for R_VATPaseg | cytoplasm | - | - | -
V_FU_XTSNtr: forward use variable for XTSNtr | 1000 flux forward coupling for R_XTSNtr => 1000 ∆rG' forward coupling for R_XTSNtr | cytoplasm | - | - | -
V_FU_XYLK: forward use variable for XYLK | 1000 flux forward coupling for R_XYLK => 1000 ∆rG' forward coupling for R_XYLK | cytoplasm | - | - | -
V_DRG_XYLK: transformed Gibbs energy of reaction for XYLK | ∆rG' for R_XYLK <=> ∆rG' forward coupling for R_XYLK | cytoplasm | - | - | -
V_FU_XYLR: forward use variable for XYLR | 1000 flux forward coupling for R_XYLR => 1000 ∆rG' forward coupling for R_XYLR | cytoplasm | - | - | -
V_DRG_XYLR: transformed Gibbs energy of reaction for XYLR | ∆rG' for R_XYLR <=> ∆rG' forward coupling for R_XYLR | cytoplasm | - | - | -
V_FU_XYLTD_D: forward use variable for XYLTD_D | 1000 flux forward coupling for R_XYLTD_D => 1000 ∆rG' forward coupling for R_XYLTD_D | cytoplasm | - | - | -
V_DRG_XYLTD_D: transformed Gibbs energy of reaction for XYLTD_D | ∆rG' for R_XYLTD_D <=> ∆rG' forward coupling for R_XYLTD_D | cytoplasm | - | - | -
V_RU_XYLTt: reverse use variable for XYLTt | 1000 flux reverse coupling for R_XYLTt => 1000 ∆rG' reverse coupling for R_XYLTt + simultaneous use for R_XYLTt | cytoplasm | - | - | -
V_DRG_XYLTt: transformed Gibbs energy of reaction for XYLTt | ∆rG' for R_XYLTt + ∆rG' reverse coupling for R_XYLTt <=> ∆rG' forward coupling for R_XYLTt | cytoplasm | - | - | -
V_FU_XYLTt: forward use variable for XYLTt | 1000 flux forward coupling for R_XYLTt => 1000 ∆rG' forward coupling for R_XYLTt + simultaneous use for R_XYLTt | cytoplasm | - | - | -
V_RU_XYLUR: reverse use variable for XYLUR | 1000 flux reverse coupling for R_XYLUR => 1000 ∆rG' reverse coupling for R_XYLUR + simultaneous use for R_XYLUR | cytoplasm | - | - | -
V_DRG_XYLUR: transformed Gibbs energy of reaction for XYLUR | ∆rG' for R_XYLUR + ∆rG' reverse coupling for R_XYLUR <=> ∆rG' forward coupling for R_XYLUR | cytoplasm | - | - | -
V_FU_XYLUR: forward use variable for XYLUR | 1000 flux forward coupling for R_XYLUR => 1000 ∆rG' forward coupling for R_XYLUR + simultaneous use for R_XYLUR | cytoplasm | - | - | -
V_RU_XYLt: reverse use variable for XYLt | 1000 flux reverse coupling for R_XYLt => 1000 ∆rG' reverse coupling for R_XYLt + simultaneous use for R_XYLt | cytoplasm | - | - | -
V_DRG_XYLt: transformed Gibbs energy of reaction for XYLt | ∆rG' for R_XYLt + ∆rG' reverse coupling for R_XYLt <=> ∆rG' forward coupling for R_XYLt | cytoplasm | - | - | -
V_FU_XYLt: forward use variable for XYLt | 1000 flux forward coupling for R_XYLt => 1000 ∆rG' forward coupling for R_XYLt + simultaneous use for R_XYLt | cytoplasm | - | - | -
V_FU_araphe3: forward use variable for araphe3 | 1000 flux forward coupling for R_araphe3 => 1000 ∆rG' forward coupling for R_araphe3 | cytoplasm | - | - | -
V_DRG_araphe3: transformed Gibbs energy of reaction for araphe3 | ∆rG' for R_araphe3 <=> ∆rG' forward coupling for R_araphe3 | cytoplasm | - | - | -
V_RU_r0085: reverse use variable for r0085 | 1000 flux reverse coupling for R_r0085 => 1000 ∆rG' reverse coupling for R_r0085 + simultaneous use for R_r0085 | cytoplasm | - | - | -
V_DRG_r0085: transformed Gibbs energy of reaction for r0085 | ∆rG' for R_r0085 + ∆rG' reverse coupling for R_r0085 <=> ∆rG' forward coupling for R_r0085 | cytoplasm | - | - | -
V_FU_r0085: forward use variable for r0085 | 1000 flux forward coupling for R_r0085 => 1000 ∆rG' forward coupling for R_r0085 + simultaneous use for R_r0085 | cytoplasm | - | - | -
V_RU_r0688: reverse use variable for r0688 | 1000 flux reverse coupling for R_r0688 => 1000 ∆rG' reverse coupling for R_r0688 + simultaneous use for R_r0688 | cytoplasm | - | - | -
V_DRG_r0688: transformed Gibbs energy of reaction for r0688 | ∆rG' for R_r0688 + ∆rG' reverse coupling for R_r0688 <=> ∆rG' forward coupling for R_r0688 | cytoplasm | - | - | -
V_FU_r0688: forward use variable for r0688 | 1000 flux forward coupling for R_r0688 => 1000 ∆rG' forward coupling for R_r0688 + simultaneous use for R_r0688 | cytoplasm | - | - | -
V_RU_r0963: reverse use variable for r0963 | 1000 flux reverse coupling for R_r0963 => 1000 ∆rG' reverse coupling for R_r0963 + simultaneous use for R_r0963 | cytoplasm | - | - | -
V_DRG_r0963: transformed Gibbs energy of reaction for r0963 | ∆rG' for R_r0963 + ∆rG' reverse coupling for R_r0963 <=> ∆rG' forward coupling for R_r0963 | cytoplasm | - | - | -
V_FU_r0963: forward use variable for r0963 | 1000 flux forward coupling for R_r0963 => 1000 ∆rG' forward coupling for R_r0963 + simultaneous use for R_r0963 | cytoplasm | - | - | -
V_FU_r1106: forward use variable for r1106 | 1000 flux forward coupling for R_r1106 => 1000 ∆rG' forward coupling for R_r1106 | cytoplasm | - | - | -
V_DRG_r1106: transformed Gibbs energy of reaction for r1106 | ∆rG' for R_r1106 <=> ∆rG' forward coupling for R_r1106 | cytoplasm | - | - | -
V_FU_r_0026: forward use variable for r_0026 | 1000 flux forward coupling for R_r_0026 => 1000 ∆rG' forward coupling for R_r_0026 | cytoplasm | - | - | -
V_DRG_r_0026: transformed Gibbs energy of reaction for r_0026 | ∆rG' for R_r_0026 <=> ∆rG' forward coupling for R_r_0026 | cytoplasm | - | - | -
V_RU_r_0027: reverse use variable for r_0027 | 1000 flux reverse coupling for R_r_0027 => 1000 ∆rG' reverse coupling for R_r_0027 + simultaneous use for R_r_0027 | cytoplasm | - | - | -
V_DRG_r_0027: transformed Gibbs energy of reaction for r_0027 | ∆rG' for R_r_0027 + ∆rG' reverse coupling for R_r_0027 <=> ∆rG' forward coupling for R_r_0027 | cytoplasm | - | - | -
V_FU_r_0027: forward use variable for r_0027 | 1000 flux forward coupling for R_r_0027 => 1000 ∆rG' forward coupling for R_r_0027 + simultaneous use for R_r_0027 | cytoplasm | - | - | -
V_FU_r_0044: forward use variable for r_0044 | 1000 flux forward coupling for R_r_0044 => 1000 ∆rG' forward coupling for R_r_0044 | cytoplasm | - | - | -
V_DRG_r_0044: transformed Gibbs energy of reaction for r_0044 | ∆rG' for R_r_0044 <=> ∆rG' forward coupling for R_r_0044 | cytoplasm | - | - | -
V_FU_r_0094: forward use variable for r_0094 | 1000 flux forward coupling for R_r_0094 => 1000 ∆rG' forward coupling for R_r_0094 | cytoplasm | - | - | -
V_DRG_r_0094: transformed Gibbs energy of reaction for r_0094 | ∆rG' for R_r_0094 <=> ∆rG' forward coupling for R_r_0094 | cytoplasm | - | - | -
V_FU_r_0114: forward use variable for r_0114 | 1000 flux forward coupling for R_r_0114 => 1000 ∆rG' forward coupling for R_r_0114 | cytoplasm | - | - | -
V_DRG_r_0114: transformed Gibbs energy of reaction for r_0114 | ∆rG' for R_r_0114 <=> ∆rG' forward coupling for R_r_0114 | cytoplasm | - | - | -
V_FU_r_0120: forward use variable for r_0120 | 1000 flux forward coupling for R_r_0120 => 1000 ∆rG' forward coupling for R_r_0120 | cytoplasm | - | - | -
V_DRG_r_0120: transformed Gibbs energy of reaction for r_0120 | ∆rG' for R_r_0120 <=> ∆rG' forward coupling for R_r_0120 | cytoplasm | - | - | -
V_FU_r_0159: forward use variable for r_0159 | 1000 flux forward coupling for R_r_0159 => 1000 ∆rG' forward coupling for R_r_0159 | cytoplasm | - | - | -
V_DRG_r_0159: transformed Gibbs energy of reaction for r_0159 | ∆rG' for R_r_0159 <=> ∆rG' forward coupling for R_r_0159 | cytoplasm | - | - | -
V_FU_r_0281: forward use variable for r_0281 | 1000 flux forward coupling for R_r_0281 => 1000 ∆rG' forward coupling for R_r_0281 | cytoplasm | - | - | -
V_DRG_r_0281: transformed Gibbs energy of reaction for r_0281 | ∆rG' for R_r_0281 <=> ∆rG' forward coupling for R_r_0281 | cytoplasm | - | - | -
V_FU_r_0319: forward use variable for r_0319 | 1000 flux forward coupling for R_r_0319 => 1000 ∆rG' forward coupling for R_r_0319 | cytoplasm | - | - | -
V_DRG_r_0319: transformed Gibbs energy of reaction for r_0319 | ∆rG' for R_r_0319 <=> ∆rG' forward coupling for R_r_0319 | cytoplasm | - | - | -
V_FU_r_0369: forward use variable for r_0369 | 1000 flux forward coupling for R_r_0369 => 1000 ∆rG' forward coupling for R_r_0369 | cytoplasm | - | - | -
V_DRG_r_0369: transformed Gibbs energy of reaction for r_0369 | ∆rG' for R_r_0369 <=> ∆rG' forward coupling for R_r_0369 | cytoplasm | - | - | -
V_RU_r_0399: reverse use variable for r_0399 | 1000 flux reverse coupling for R_r_0399 => 1000 ∆rG' reverse coupling for R_r_0399 + simultaneous use for R_r_0399 | cytoplasm | - | - | -
V_DRG_r_0399: transformed Gibbs energy of reaction for r_0399 | ∆rG' for R_r_0399 + ∆rG' reverse coupling for R_r_0399 <=> ∆rG' forward coupling for R_r_0399 | cytoplasm | - | - | -
V_FU_r_0399: forward use variable for r_0399 | 1000 flux forward coupling for R_r_0399 => 1000 ∆rG' forward coupling for R_r_0399 + simultaneous use for R_r_0399 | cytoplasm | - | - | -
V_FU_r_0543: forward use variable for r_0543 | 1000 flux forward coupling for R_r_0543 => 1000 ∆rG' forward coupling for R_r_0543 | cytoplasm | - | - | -
V_DRG_r_0543: transformed Gibbs energy of reaction for r_0543 | ∆rG' for R_r_0543 <=> ∆rG' forward coupling for R_r_0543 | cytoplasm | - | - | -
V_FU_r_0545: forward use variable for r_0545 | 1000 flux forward coupling for R_r_0545 => 1000 ∆rG' forward coupling for R_r_0545 | cytoplasm | - | - | -
V_DRG_r_0545: transformed Gibbs energy of reaction for r_0545 | ∆rG' for R_r_0545 <=> ∆rG' forward coupling for R_r_0545 | cytoplasm | - | - | -
V_FU_r_0574: forward use variable for r_0574 | 1000 flux forward coupling for R_r_0574 => 1000 ∆rG' forward coupling for R_r_0574 | cytoplasm | - | - | -
V_DRG_r_0574: transformed Gibbs energy of reaction for r_0574 | ∆rG' for R_r_0574 <=> ∆rG' forward coupling for R_r_0574 | cytoplasm | - | - | -
V_FU_r_0575: forward use variable for r_0575 | 1000 flux forward coupling for R_r_0575 => 1000 ∆rG' forward coupling for R_r_0575 | cytoplasm | - | - | -
V_DRG_r_0575: transformed Gibbs energy of reaction for r_0575 | ∆rG' for R_r_0575 <=> ∆rG' forward coupling for R_r_0575 | cytoplasm | - | - | -
V_RU_r_0708: reverse use variable for r_0708 | 1000 flux reverse coupling for R_r_0708 => 1000 ∆rG' reverse coupling for R_r_0708 + simultaneous use for R_r_0708 | cytoplasm | - | - | -
V_DRG_r_0708: transformed Gibbs energy of reaction for r_0708 | ∆rG' for R_r_0708 + ∆rG' reverse coupling for R_r_0708 <=> ∆rG' forward coupling for R_r_0708 | cytoplasm | - | - | -
V_FU_r_0708: forward use variable for r_0708 | 1000 flux forward coupling for R_r_0708 => 1000 ∆rG' forward coupling for R_r_0708 + simultaneous use for R_r_0708 | cytoplasm | - | - | -
V_FU_r_0767: forward use variable for r_0767 | 1000 flux forward coupling for R_r_0767 => 1000 ∆rG' forward coupling for R_r_0767 | cytoplasm | - | - | -
V_DRG_r_0767: transformed Gibbs energy of reaction for r_0767 | ∆rG' for R_r_0767 <=> ∆rG' forward coupling for R_r_0767 | cytoplasm | - | - | -
V_RU_r_0769: reverse use variable for r_0769 | 1000 flux reverse coupling for R_r_0769 => 1000 ∆rG' reverse coupling for R_r_0769 + simultaneous use for R_r_0769 | cytoplasm | - | - | -
V_DRG_r_0769: transformed Gibbs energy of reaction for r_0769 | ∆rG' for R_r_0769 + ∆rG' reverse coupling for R_r_0769 <=> ∆rG' forward coupling for R_r_0769 | cytoplasm | - | - | -
V_FU_r_0769: forward use variable for r_0769 | 1000 flux forward coupling for R_r_0769 => 1000 ∆rG' forward coupling for R_r_0769 + simultaneous use for R_r_0769 | cytoplasm | - | - | -
V_FU_r_0771: forward use variable for r_0771 | 1000 flux forward coupling for R_r_0771 => 1000 ∆rG' forward coupling for R_r_0771 | cytoplasm | - | - | -
V_DRG_r_0771: transformed Gibbs energy of reaction for r_0771 | ∆rG' for R_r_0771 <=> ∆rG' forward coupling for R_r_0771 | cytoplasm | - | - | -
V_FU_r_0772: forward use variable for r_0772 | 1000 flux forward coupling for R_r_0772 => 1000 ∆rG' forward coupling for R_r_0772 | cytoplasm | - | - | -
V_DRG_r_0772: transformed Gibbs energy of reaction for r_0772 | ∆rG' for R_r_0772 <=> ∆rG' forward coupling for R_r_0772 | cytoplasm | - | - | -
V_FU_r_0844: forward use variable for r_0844 | 1000 flux forward coupling for R_r_0844 => 1000 ∆rG' forward coupling for R_r_0844 | cytoplasm | - | - | -
V_DRG_r_0844: transformed Gibbs energy of reaction for r_0844 | ∆rG' for R_r_0844 <=> ∆rG' forward coupling for R_r_0844 | cytoplasm | - | - | -
V_RU_r_0882: reverse use variable for r_0882 | 1000 flux reverse coupling for R_r_0882 => 1000 ∆rG' reverse coupling for R_r_0882 + simultaneous use for R_r_0882 | cytoplasm | - | - | -
V_DRG_r_0882: transformed Gibbs energy of reaction for r_0882 | ∆rG' for R_r_0882 + ∆rG' reverse coupling for R_r_0882 <=> ∆rG' forward coupling for R_r_0882 | cytoplasm | - | - | -
V_FU_r_0882: forward use variable for r_0882 | 1000 flux forward coupling for R_r_0882 => 1000 ∆rG' forward coupling for R_r_0882 + simultaneous use for R_r_0882 | cytoplasm | - | - | -
V_FU_r_0922: forward use variable for r_0922 | 1000 flux forward coupling for R_r_0922 => 1000 ∆rG' forward coupling for R_r_0922 | cytoplasm | - | - | -
V_DRG_r_0922: transformed Gibbs energy of reaction for r_0922 | ∆rG' for R_r_0922 <=> ∆rG' forward coupling for R_r_0922 | cytoplasm | - | - | -
V_FU_r_0940: forward use variable for r_0940 | 1000 flux forward coupling for R_r_0940 => 1000 ∆rG' forward coupling for R_r_0940 | cytoplasm | - | - | -
V_DRG_r_0940: transformed Gibbs energy of reaction for r_0940 | ∆rG' for R_r_0940 <=> ∆rG' forward coupling for R_r_0940 | cytoplasm | - | - | -
V_FU_r_0964: forward use variable for r_0964 | 1000 flux forward coupling for R_r_0964 => 1000 ∆rG' forward coupling for R_r_0964 | cytoplasm | - | - | -
V_DRG_r_0964: transformed Gibbs energy of reaction for r_0964 | ∆rG' for R_r_0964 <=> ∆rG' forward coupling for R_r_0964 | cytoplasm | - | - | -
V_RU_r_1000: reverse use variable for r_1000 | 1000 flux reverse coupling for R_r_1000 => 1000 ∆rG' reverse coupling for R_r_1000 + simultaneous use for R_r_1000 | cytoplasm | - | - | -
V_DRG_r_1000: transformed Gibbs energy of reaction for r_1000 | ∆rG' for R_r_1000 + ∆rG' reverse coupling for R_r_1000 <=> ∆rG' forward coupling for R_r_1000 | cytoplasm | - | - | -